Fructose and mannose metabolism in Gallionella capsiferriformans (strain ES-2)
Subsystem of Path2Models BMID000000141931, a genome-scale metabolic model of Gallionella capsiferriformans (strain ES-2). It holds 14 reactions and 24 genes.
The model assigns no subsystems; reactions are grouped by the KEGG pathway of their KEGG reaction, so a group may be only a fragment of its pathway. Arrows are two-way because the pipeline did not curate directions.

reaction | equation | compartment | EC | gene rule | PMID
D-fructose-1,6-bisphosphate D-glyceraldehyde-3-phosphate-lyase (glycerone-phosphate-forming) | D-fructofuranose 1,6-bisphosphate(4-) <-> D-glyceraldehyde 3-phosphate + glycerone phosphate | intracellular | 4.1.2.13 | Galf_0032 or Galf_1709 or MetaCyc_GHXI_32_MONOMER | -
D-glyceraldehyde-3-phosphate aldose-ketose-isomerase | glycerone phosphate <-> D-glyceraldehyde 3-phosphate | intracellular | 5.3.1.1 | Galf_2146 or MetaCyc_GHXI_2202_MONOMER | -
D-Fructose 1-phosphate D-glyceraldehyde-3-phosphate-lyase | D-glyceraldehyde + glycerone phosphate <-> D-fructofuranose 1-phosphate(2-) | intracellular | 4.1.2.13 | Galf_0032 or Galf_1709 or MetaCyc_GHXI_32_MONOMER | -
ATP:D-fructose-1-phosphate 6-phosphotransferase | H(+) + D-fructofuranose 1,6-bisphosphate(4-) + ADP <-> ATP + D-fructofuranose 1-phosphate(2-) | intracellular | 2.7.1.56 | MetaCyc_GHXI_1272_MONOMER or MetaCyc_GHXI_1611_MONOMER | -
L-Fuculose-1-phosphate lactaldehyde-lyase | (S)-lactaldehyde + glycerone phosphate <-> L-fuculose 1-phosphate(2-) | intracellular | 4.1.2.17 | Galf_0619 | -
ATP:D-fructose-6-phosphate 1-phosphotransferase | H(+) + D-fructofuranose 1,6-bisphosphate(4-) + ADP <-> ATP + beta-D-fructofuranose 6-phosphate(2-) | intracellular | 2.7.1.11 | Galf_1238 or Galf_1572 or Galf_0037 or MetaCyc_GHXI_1272_MONOMER or MetaCyc_GHXI_1563_MONOMER or MetaCyc_GHXI_1611_MONOMER | -
D-Fructose-1,6-bisphosphate 1-phosphohydrolase | H2O + D-fructofuranose 1,6-bisphosphate(4-) <-> beta-D-fructofuranose 6-phosphate(2-) + phosphate | intracellular | 3.1.3.11 | Galf_0037 or Galf_1238 or Galf_1572 or MetaCyc_GHXI_37_MONOMER | -
diphosphate:D-fructose-6-phosphate 1-phosphotransferase | H(+) + D-fructofuranose 1,6-bisphosphate(4-) + phosphate <-> diphosphate(3-) + beta-D-fructofuranose 6-phosphate(2-) | intracellular | 2.7.1.90 | Galf_0037 or Galf_1238 or Galf_1572 or MetaCyc_GHXI_1563_MONOMER | -
D-mannose-6-phosphate aldose-ketose-isomerase | beta-D-fructofuranose 6-phosphate(2-) <-> D-mannopyranose 6-phosphate(2-) | intracellular | 5.3.1.8 | MetaCyc_GHXI_1305_MONOMER | -
D-mannose 6-phosphate 1,6-phosphomutase | alpha-D-mannose 1-phosphate(2-) <-> D-mannopyranose 6-phosphate(2-) | intracellular | 5.4.2.8 | Galf_0512 or Galf_1388 or MetaCyc_GHXI_1424_MONOMER | -
GTP:alpha-D-mannose-1-phosphate guanylyltransferase | H(+) + GTP + alpha-D-mannose 1-phosphate(2-) <-> diphosphate(3-) + GDP-alpha-D-mannose | intracellular | 2.7.7.13 | Galf_1165 or Galf_1270 or MetaCyc_GHXI_1305_MONOMER | -
GDP-mannose 4,6-hydro-lyase (GDP-4-dehydro-6-deoxy-D-mannose-forming) | H2O + GDP-4-dehydro-6-deoxy-alpha-D-mannose(2-) <-> GDP-alpha-D-mannose | intracellular | 4.2.1.47 | Galf_1273 or Galf_1279 or MetaCyc_GHXI_1308_MONOMER | -
GDP:D-mannose-1-phosphate guanylyltransferase | H(+) + GDP-alpha-D-mannose + phosphate <-> H(+) + GDP(2-) + alpha-D-mannose 1-phosphate(2-) | intracellular | 2.7.7.22 | Galf_1165 or Galf_1270 | -
GDP-L-fucose:NADP+ 4-oxidoreductase (3,5-epimerizing) | H(+) + GDP-4-dehydro-6-deoxy-alpha-D-mannose(2-) + NADPH <-> GDP-beta-L-fucose(2-) + NADP(+) | intracellular | 1.1.1.271 | Galf_1275 or MetaCyc_GHXI_1310_MONOMER | -